NAD metabolism in Clostridiaceae nov ERR2221331
Subsystem of AGORA2 Clostridiaceae nov ERR2221331, a genome-scale metabolic model of Clostridiaceae nov ERR2221331, version 2.01. It holds 11 reactions and 12 genes.

1. NAD Kinase, EC 2.7.1.23
   ATP + NAD+ -> ADP + H+ + NADP+  (cytosol)
   Genes: ERR2221331.contigs.RAST.CDS.1303

2. NAD kinase (dTTP), EC 2.7.1.23
   dTTP + NAD+ -> dTDP + H+ + NADP+  (cytosol)
   Genes: ERR2221331.contigs.RAST.CDS.1303

3. Purine-Nucleoside Phosphorylase, EC 2.4.2.-, 2.4.2.1
   phosphate + N-Ribosylnicotinamide <-> H+ + Nicotinamide + alpha-D-Ribose 1-phosphate  (cytosol)
   Genes: ERR2221331.contigs.RAST.CDS.2001 or ERR2221331.contigs.RAST.CDS.4308 or ERR2221331.contigs.RAST.CDS.1314

4. nicotinamidase, EC 3.5.1.19
   H2O + Nicotinamide -> Nicotinate + Ammonium  (cytosol)
   Genes: ERR2221331.contigs.RAST.CDS.4184

5. NAPRTase, EC 2.4.2.11
   H+ + Nicotinate + 5-Phospho-alpha-D-ribose 1-diphosphate -> Nicotinate D-ribonucleotide + Diphosphate  (cytosol)
   Genes: ERR2221331.contigs.RAST.CDS.4052

6. Nicotinate-Nucleotide Adenylyltransferase, EC 2.7.7.1, 2.7.7.18
   ATP + H+ + Nicotinate D-ribonucleotide -> Deamino-NAD+ + Diphosphate  (cytosol)
   Genes: ERR2221331.contigs.RAST.CDS.1020

7. NAD synthase (nh3), EC 6.3.1.5, 6.3.5.1
   ATP + Deamino-NAD+ + Ammonium -> AMP + H+ + NAD+ + Diphosphate  (cytosol)
   Genes: ERR2221331.contigs.RAST.CDS.2215

8. NAD Synthase (Glutamine-Hydrolysing), EC 6.3.5.1
   ATP + Deamino-NAD+ + L-glutamine + H2O -> AMP + L-glutamate + H+ + NAD+ + Diphosphate  (cytosol)
   Genes: ERR2221331.contigs.RAST.CDS.2215

9. Nicotinate-nucleotide dimethylbenzimidazole phosphoribosyltransferase, EC 2.4.2.21
   5,6-Dimethylbenzimidazole + Nicotinate D-ribonucleotide -> N1-(5-Phospho-alpha-D-ribosyl)-5,6-dimethylbenzimidazole + H+ + Nicotinate  (cytosol)
   Genes: ERR2221331.contigs.RAST.CDS.2034

10. nucleotide phosphatase, EC 2.4.2.1
   H+ + Nicotinate + alpha-D-Ribose 1-phosphate <-> Nicotinate D-ribonucleoside + phosphate  (cytosol)
   Genes: ERR2221331.contigs.RAST.CDS.1314 or ERR2221331.contigs.RAST.CDS.4308 or ERR2221331.contigs.RAST.CDS.2001

11. Nicotinate D-Ribonucleotide Phosphohydrolase, EC 3.1.3.-, 3.1.3.5
   H2O + Nicotinate D-ribonucleotide -> Nicotinate D-ribonucleoside + phosphate  (cytosol)
   Genes: ERR2221331.contigs.RAST.CDS.3442 or ERR2221331.contigs.RAST.CDS.4424 or ERR2221331.contigs.RAST.CDS.1873

Genes: ERR2221331.contigs.RAST.CDS.1303, ERR2221331.contigs.RAST.CDS.2215, ERR2221331.contigs.RAST.CDS.4052, ERR2221331.contigs.RAST.CDS.4184, ERR2221331.contigs.RAST.CDS.1020, ERR2221331.contigs.RAST.CDS.2034, ERR2221331.contigs.RAST.CDS.1314, ERR2221331.contigs.RAST.CDS.4308, ERR2221331.contigs.RAST.CDS.2001, ERR2221331.contigs.RAST.CDS.3442, ERR2221331.contigs.RAST.CDS.4424, ERR2221331.contigs.RAST.CDS.1873